KBase model GCF_000164985.3: Pentose and glucuronate interconversions
Organism: Paenibacillus polymyxa SC2
15 reactions and 18 genes.
The model file names no subsystems; reactions are grouped by the subsystem or pathway that their identifiers have in BiGG, VMH, KEGG or MetaCyc, so a group may be only a fragment of its pathway.

1. ATP:D-ribulose 5-phosphotransferase, EC 2.7.1.16, 2.7.1.47
   ATP + D-Ribulose <-> ADP + H+ + D-Ribulose5-phosphate  (cytosol)
   Genes: PPSC2_RS53900
   KEGG R01526

2. D-xylose aldose-ketose-isomerase, EC 5.3.1.5
   Xylose <-> D-Lyxulose  (cytosol)
   Genes: PPSC2_RS50155
   KEGG R01432

3. ATP:D-xylulose 5-phosphotransferase, EC 2.7.1.17
   ATP + D-Lyxulose <-> ADP + H+ + D-Xylulose5-phosphate  (cytosol)
   Genes: PPSC2_RS50150
   KEGG R01639

4. L-ribulose-5-phosphate 4-epimerase, EC 5.1.3.4
   L-ribulose-5-phosphate <-> D-Xylulose5-phosphate  (cytosol)
   Genes: PPSC2_RS53895
   KEGG R05850

5. UTP:alpha-D-glucose-1-phosphate uridylyltransferase, EC 2.7.7.9
   UTP + Glucose-1-phosphate <-> PPi + UDP-glucose  (cytosol)
   Genes: PPSC2_RS51425 and PPSC2_RS34530 and PPSC2_RS30560
   KEGG R00289

6. D-Galacturonate aldose-ketose-isomerase, EC 5.3.1.12
   D-Galacturonate <-> D-Tagaturonate  (cytosol)
   Genes: PPSC2_RS39455
   KEGG R01983

7. D-Altronate:NAD+ 3-oxidoreductase, EC 1.1.1.58
   NAD + D-Altronate <-> NADH + H+ + D-Tagaturonate  (cytosol)
   Genes: PPSC2_RS39475
   KEGG R02555

8. ATP:L-xylulose 1-phosphotransferase, EC 2.7.1.5
   ATP + L-Lyxulose <-> ADP + H+ + L-Xylulose 1-phosphate  (cytosol)
   Genes: PPSC2_RS40010 and PPSC2_RS53445
   KEGG R01902

9. D-altronate hydro-lyase (2-dehydro-3-deoxy-D-gluconate-forming), EC 4.2.1.7
   D-Altronate -> H2O + 2-keto-3-deoxygluconate  (cytosol)
   Genes: PPSC2_RS39480
   KEGG R01540

10. D-Mannonate:NAD+ 5-oxidoreductase, EC 1.1.1.57
   NAD + D-Mannonate <-> NADH + H+ + D-Fructuronate  (cytosol)
   Genes: PPSC2_RS40900 and PPSC2_RS40885
   KEGG R02454

11. D-glucuronate aldose-ketose-isomerase, EC 5.3.1.12
   Glucuronate <-> D-Fructuronate  (cytosol)
   Genes: PPSC2_RS39455
   KEGG R01482

12. L-Arabitol:NADP+ 1-oxidoreductase, EC 1.1.1.21
   NADP + L-Lyxitol <-> NADPH + H+ + L-Arabinose  (cytosol)
   Genes: PPSC2_RS30370 and PPSC2_RS33055
   KEGG R01759

13. L-Arabinose aldose-ketose-isomerase, EC 5.3.1.4
   L-Arabinose <-> L-Ribulose  (cytosol)
   Genes: PPSC2_RS53890
   KEGG R01761

14. ATP:L-ribulose 5-phosphotransferase, EC 2.7.1.16
   ATP + L-Ribulose <-> ADP + H+ + L-ribulose-5-phosphate  (cytosol)
   Genes: PPSC2_RS53900
   KEGG R02439

15. D-mannonate hydro-lyase, EC 4.2.1.8
   D-Mannonate -> H2O + 2-keto-3-deoxygluconate  (cytosol)
   Genes: PPSC2_RS40890
   KEGG R05606

Genes: PPSC2_RS50150, PPSC2_RS53895, PPSC2_RS53900, PPSC2_RS53890, PPSC2_RS50155, PPSC2_RS51425, PPSC2_RS34530, PPSC2_RS30560, PPSC2_RS39455, PPSC2_RS39475, PPSC2_RS40010, PPSC2_RS53445, PPSC2_RS39480, PPSC2_RS40900, PPSC2_RS40885, PPSC2_RS30370, PPSC2_RS33055, PPSC2_RS40890